Generated from BioCyc Pathway/Genome Database (bioasp/shogen): pyrimidine deoxyribonucleosides degradation
Organism: an organism or community that the file does not name
3 reactions.
The model file names no subsystems; reactions are grouped by the subsystem or pathway that their identifiers have in BiGG, VMH, KEGG or MetaCyc, so a group may be only a fragment of its pathway.

- thymidine: C10H14N2O5 + phosphate: HO4P ⇌ 2'-deoxy-alpha-D-ribose 1-phosphate: C5H9O7P + thymine: C5H6N2O2 in the CCO-CYTOSOL. Thymidine:orthophosphate deoxyribosyltransferase, no gene assigned.
- 2'-deoxyuridine: C9H12N2O5 + phosphate: HO4P ⇌ 2'-deoxy-alpha-D-ribose 1-phosphate: C5H9O7P + uracil: C4H4N2O2 in the CCO-CYTOSOL. deoxyuridine:orthophosphate 2-deoxy-D-ribosyltransferase, no gene assigned.
- H2O: H2O + 2'-deoxycytidine: C9H13N3O4 → ammonia: H3N + 2'-deoxyuridine: C9H12N2O5 in the CCO-CYTOSOL. Deoxycytidine aminohydrolase, no gene assigned.